Pathway: Tyrosine metabolism - Actinomyces sp. HMT 175
KEGG pathway achn00350
Organism: Actinomyces sp. HMT 175 (Prokaryotes > Bacteria > Actinomycetota > Actinomyces)
Genes are placed on KEGG's reference pathway by orthology. The organism may not use every step.
Only part of this genome's gene assignments is listed here.
Class: Metabolism > Amino acid metabolism

Reactions:
- L-Tyrosine <=> 3-(4-Hydroxyphenyl)pyruvate. L-Tyrosine + 2-Oxoglutarate <=> 3-(4-Hydroxyphenyl)pyruvate + L-Glutamate (R00734, EC 2.6.1.1). Catalysed by aspartate aminotransferase: JJJ14_02675.
